One subsystem of iRC1080 (opencobra/m_model_collection), a genome-scale metabolic model of an organism or community that the file does not name: 3 reactions and 11 genes.
The model file names no subsystems; reactions are grouped by the subsystem or pathway that their identifiers have in BiGG, VMH, KEGG or MetaCyc, so a group may be only a fragment of its pathway.

1. (FeFe)-hydrogenase, chloroplast, EC 1.12.7.2, 1.12.99.-
   2 Reduced ferredoxin <-> 2 H+ + 2 Oxidized ferredoxin + H2  (chloroplast)
   Genes: (CRv4_Au5.s3.g11137.t1 [CRv4_Au5_DOT_s3_DOT_g11137_DOT_t1] and CRv4_Au5.s16.g6229.t1 [CRv4_Au5_DOT_s16_DOT_g6229_DOT_t1]) or (CRv4_Au5.s3.g11137.t1 [CRv4_Au5_DOT_s3_DOT_g11137_DOT_t1] and CRv4_Au5.s17.g7064.t1 [CRv4_Au5_DOT_s17_DOT_g7064_DOT_t1]) or (CRv4_Au5.s3.g11137.t1 [CRv4_Au5_DOT_s3_DOT_g11137_DOT_t1] and CRv4_Au5.s3.g10824.t1 [CRv4_Au5_DOT_s3_DOT_g10824_DOT_t1]) or (CRv4_Au5.s3.g11137.t1 [CRv4_Au5_DOT_s3_DOT_g11137_DOT_t1] and CRv4_Au5.s6.g13523.t1 [CRv4_Au5_DOT_s6_DOT_g13523_DOT_t1]) or (CRv4_Au5.s3.g11137.t1 [CRv4_Au5_DOT_s3_DOT_g11137_DOT_t1] and CRv4_Au5.s7.g14133.t1 [CRv4_Au5_DOT_s7_DOT_g14133_DOT_t1]) or (CRv4_Au5.s9.g15404.t1 [CRv4_Au5_DOT_s9_DOT_g15404_DOT_t1] and CRv4_Au5.s16.g6229.t1 [CRv4_Au5_DOT_s16_DOT_g6229_DOT_t1]) or (CRv4_Au5.s9.g15404.t1 [CRv4_Au5_DOT_s9_DOT_g15404_DOT_t1] and CRv4_Au5.s17.g7064.t1 [CRv4_Au5_DOT_s17_DOT_g7064_DOT_t1]) or (CRv4_Au5.s9.g15404.t1 [CRv4_Au5_DOT_s9_DOT_g15404_DOT_t1] and CRv4_Au5.s3.g10824.t1 [CRv4_Au5_DOT_s3_DOT_g10824_DOT_t1]) or (CRv4_Au5.s9.g15404.t1 [CRv4_Au5_DOT_s9_DOT_g15404_DOT_t1] and CRv4_Au5.s6.g13523.t1 [CRv4_Au5_DOT_s6_DOT_g13523_DOT_t1]) or (CRv4_Au5.s9.g15404.t1 [CRv4_Au5_DOT_s9_DOT_g15404_DOT_t1] and CRv4_Au5.s7.g14133.t1 [CRv4_Au5_DOT_s7_DOT_g14133_DOT_t1])

2. (FeFe)-hydrogenase, cytoplasm, EC 1.12.7.2, 1.12.99.-
   2 Reduced ferredoxin <-> 2 Oxidized ferredoxin + 2 H+ + H2  (cytosol)
   Genes: (CRv4_Au5.s3.g11137.t1 [CRv4_Au5_DOT_s3_DOT_g11137_DOT_t1] and CRv4_Au5.s1.g1092.t1 [CRv4_Au5_DOT_s1_DOT_g1092_DOT_t1]) or (CRv4_Au5.s3.g11137.t1 [CRv4_Au5_DOT_s3_DOT_g11137_DOT_t1] and CRv4_Au5.s12.g2838.t1 [CRv4_Au5_DOT_s12_DOT_g2838_DOT_t1]) or (CRv4_Au5.s3.g11137.t1 [CRv4_Au5_DOT_s3_DOT_g11137_DOT_t1] and CRv4_Au5.s6.g13230.t1 [CRv4_Au5_DOT_s6_DOT_g13230_DOT_t1]) or (CRv4_Au5.s9.g15404.t1 [CRv4_Au5_DOT_s9_DOT_g15404_DOT_t1] and CRv4_Au5.s1.g1092.t1 [CRv4_Au5_DOT_s1_DOT_g1092_DOT_t1]) or (CRv4_Au5.s9.g15404.t1 [CRv4_Au5_DOT_s9_DOT_g15404_DOT_t1] and CRv4_Au5.s12.g2838.t1 [CRv4_Au5_DOT_s12_DOT_g2838_DOT_t1]) or (CRv4_Au5.s9.g15404.t1 [CRv4_Au5_DOT_s9_DOT_g15404_DOT_t1] and CRv4_Au5.s6.g13230.t1 [CRv4_Au5_DOT_s6_DOT_g13230_DOT_t1])

3. (FeFe)-hydrogenase, mitochondria, EC 1.12.7.2, 1.12.99.-
   2 Reduced ferredoxin <-> H2 + 2 H+ + 2 Oxidized ferredoxin  (mitochondria)
   Genes: (CRv4_Au5.s3.g11137.t1 [CRv4_Au5_DOT_s3_DOT_g11137_DOT_t1] and CRv4_Au5.s12.g4262.t1 [CRv4_Au5_DOT_s12_DOT_g4262_DOT_t1]) or (CRv4_Au5.s9.g15404.t1 [CRv4_Au5_DOT_s9_DOT_g15404_DOT_t1] and CRv4_Au5.s12.g4262.t1 [CRv4_Au5_DOT_s12_DOT_g4262_DOT_t1])

Subsystem: Pyruvate metabolism;Glyoxylate metabolism